One subsystem of BovataMiyake (maureencarey/paradigm), a genome-scale metabolic model of an organism or community that the file does not name: 8 reactions and 6 genes.
The model file names no subsystems; reactions are grouped by the subsystem or pathway that their identifiers have in BiGG, VMH, KEGG or MetaCyc, so a group may be only a fragment of its pathway.

- 4-Hydroxybenzoate + All-trans-Octaprenyl diphosphate (5 repeating units) => 3 Hexaprenyl 4 hydroxybenzoate + Diphosphate in the cytoplasm. HBZOPT6, encoded by (BOVATA_000510-t37_1-p1 and BOVATA_036710-t37_1-p1) or BOVATA_040390-t37_1-p1.
- 2-Octaprenyl-6-methoxy-1,4-benzoquinol (5 repeating units) [mitochondrion] + S-Adenosyl-L-methionine [cytoplasm] => 2-Octaprenyl3-methyl-6-methoxy-1,4-benzoquinol (5 repeating units) [mitochondrion] + S-Adenosyl-L-homocysteine [cytoplasm] + H+ [cytoplasm]. OMBZLM6m, encoded by BOVATA_001190-t37_1-p1.
- 2-Octaprenyl-6-hydroxyphenol (5 repeating units) + S-Adenosyl-L-methionine => 2-Octaprenyl-6-methoxyphenol (5 repeating units) + S-Adenosyl-L-homocysteine + H+ in the cytoplasm. OHPHM6n, encoded by BOVATA_033470-t37_1-p1.
- 2 Hexaprenyl 6 methoxyphenol [mitochondrion] + O2 [cytoplasm] => 2 Hexaprenyl 6 methoxy 1 4 benzoquinone [mitochondrion] + H2O [cytoplasm]. 2 Hexaprenyl 6 methoxyphenol monooxygenase  mitochondrial, encoded by BOVATA_001190-t37_1-p1 and BOVATA_035590-t37_1-p1.
- 2 Hexaprenyl 6 methoxy 1 4 benzoquinone [mitochondrion] + S-Adenosyl-L-methionine [cytoplasm] => 2 hexaprenyl 3 methyl 6 methoxy 1 4 benzoquinone [mitochondrion] + S-Adenosyl-L-homocysteine [cytoplasm] + H+ [cytoplasm]. 2 hexaprenyl 6 methoxy 1 4 benzoquinone methyltransferase  mitochondrial, encoded by BOVATA_001190-t37_1-p1 and BOVATA_035590-t37_1-p1.
- 2 hexaprenyl 3 methyl 6 methoxy 1 4 benzoquinone [mitochondrion] + 0.5 O2 [cytoplasm] => 2 hexaprenyl 3 methyl 5 hydroxy 6 methoxy 1 4 benzoquinone [mitochondrion]. 2 hexaprenyl 3 methyl 6 methoxy 1 4 benzoquinone monooxygenase  mitochondrial, encoded by BOVATA_001190-t37_1-p1 and BOVATA_035590-t37_1-p1.
- 2 hexaprenyl 3 methyl 5 hydroxy 6 methoxy 1 4 benzoquinone [mitochondrion] + S-Adenosyl-L-methionine [cytoplasm] => S-Adenosyl-L-homocysteine [cytoplasm] + H+ [cytoplasm] + Ubiquinone 6 [mitochondrion]. 2 hexaprenyl 3 methyl 5 hydroxy 6 methoxy 1 4 benzoquinone methyltransferase  mitochondrial, encoded by BOVATA_001190-t37_1-p1 and BOVATA_035590-t37_1-p1.
- 3 Hexaprenyl 4 5 dihydroxybenzoate [cytoplasm] + S-Adenosyl-L-methionine [cytoplasm] => 3 Hexaprenyl 4 hydroxy 5 methoxybenzoate [mitochondrion] + S-Adenosyl-L-homocysteine [cytoplasm] + H+ [cytoplasm]. S adenosyl L methionine3 hexaprenyl 4 5 dihydroxylate O methyltransferase  mitochondrial (EC 2.1.1.114), encoded by BOVATA_001190-t37_1-p1 and BOVATA_035590-t37_1-p1.

Subsystem: Quinone Biosynthesis